One subsystem of Longilinea_sp (FreilichLab/Supplementary_methanogenesis), a genome-scale metabolic model of an organism or community that the file does not name: 10 reactions and 8 genes.
The model file names no subsystems; reactions are grouped by the subsystem or pathway that their identifiers have in BiGG, VMH, KEGG or MetaCyc, so a group may be only a fragment of its pathway.

reaction | equation | compartment | EC | gene rule | PMID
5-methyltetrahydrofolate:NADP+ oxidoreductase | H+ + 5-10-Methylenetetrahydrofolate + NADPH -> NADP + 5-Methyltetrahydrofolate | cytosol_0 | 1.5.1.20 | - | -
5,10-methylenetetrahydrofolate:NADP+ oxidoreductase | NADP + 5-10-Methylenetetrahydrofolate <-> NADPH + 5-10-Methenyltetrahydrofolate | cytosol_0 | 1.5.1.5 | fig_6666666_929602_peg_2733 | -
5-Formiminotetrahydrofolate ammonia-lyase (cyclizing) | NH3 + 5-10-Methenyltetrahydrofolate -> 2 H+ + 5-Formiminotetrahydrofolate | cytosol_0 | 4.3.1.4 | fig_6666666_929602_peg_141 | -
S Aminomethyldihydrolipoylprotein 6S tetrahydrofolate aminomethyltransferase ammonia forming | 5-10-Methenyltetrahydrofolate + H2O <-> H+ + 5-Formyltetrahydrofolate | cytosol_0 | 2.1.2.10 | fig_6666666_929602_peg_2794 | -
5-Formyltetrahydrofolate:L-glutamate N-formiminotransferase | 5-Formyltetrahydrofolate + L-Glutamate <-> H+ + N-Formyl-L-glutamate + Tetrahydrofolate | cytosol_0 | 2.1.2.5 | fig_6666666_929602_peg_1721 or fig_6666666_929602_peg_1784 | -
5,6,7,8-Tetrahydrofolate:NADP+ oxidoreductase | NADP + Tetrahydrofolate <-> H+ + NADPH + Dihydrofolate | cytosol_0 | 1.5.1.3 | fig_6666666_929602_peg_2145 | -
Dihydrofolate:NADP+ oxidoreductase | NADP + Dihydrofolate <-> H+ + NADPH + Folate | cytosol_0 | 1.5.1.3 | fig_6666666_929602_peg_2145 | -
Formate:tetrahydrofolate ligase (ADP-forming) | Formate + ATP + Tetrahydrofolate <-> Phosphate + 10-Formyltetrahydrofolate + ADP | cytosol_0 | 6.3.4.3 | fig_6666666_929602_peg_2564 or fig_6666666_929602_peg_2954 | -
5,10-Methenyltetrahydrofolate 5-hydrolase(decyclizing) | 5-10-Methenyltetrahydrofolate + H2O <-> 10-Formyltetrahydrofolate + H+ | cytosol_0 | 3.5.4.9 | fig_6666666_929602_peg_2733 or fig_6666666_929602_peg_2564 or fig_6666666_929602_peg_2954 | -
rxn03005 | 2 H+ + N-Formyl-GAR + Tetrahydrofolate <-> GAR + 5-10-Methenyltetrahydrofolate + H2O | cytosol_0 | 2.1.2.2 | fig_6666666_929602_peg_2794 | -

Genes: fig_6666666_929602_peg_141, fig_6666666_929602_peg_2794, fig_6666666_929602_peg_2145, fig_6666666_929602_peg_2733, fig_6666666_929602_peg_2564, fig_6666666_929602_peg_2954, fig_6666666_929602_peg_1721, fig_6666666_929602_peg_1784

Subsystem: One carbon pool by folate